acetate conversion to acetyl-CoA in Roseicyclus elongatus
Subsystem of Roseibacterium-elongatum (paromita98/RECONSTRUCTION-OF-GENOME-SCALE-METABOLIC-MODEL), a genome-scale metabolic model of Roseicyclus elongatus. It holds 3 reactions and 4 genes.

1. Acetate:CoA ligase (AMP-forming), EC 6.2.1.1
   ATP + CoA + Acetate → PPi + H+ + AMP + Acetyl-CoA  (cytosol)
   Genes: NZ_CP004372_1_2118668_2117061 or NZ_CP004372_1_3227041_3228984 or NZ_CP004372_1_3516932_3515064 or NZ_CP004372_1_549935_551833
   KEGG R00235; MetaNetX MNXR95413

2. ATP:acetate adenylyltransferase, EC 6.2.1.1
   ATP + Acetate → PPi + Acetyl adenylate  (cytosol)
   Genes: NZ_CP004372_1_2118668_2117061 or NZ_CP004372_1_3227041_3228984 or NZ_CP004372_1_3516932_3515064 or NZ_CP004372_1_549935_551833
   KEGG R00316; MetaNetX MNXR105307

3. acetyl adenylate:CoA acetyltransferase, EC 6.2.1.1
   CoA + Acetyl adenylate → H+ + AMP + Acetyl-CoA  (cytosol)
   Genes: NZ_CP004372_1_2118668_2117061 or NZ_CP004372_1_3227041_3228984 or NZ_CP004372_1_3516932_3515064 or NZ_CP004372_1_549935_551833
   KEGG R00236; MetaNetX MNXR105304